D-Amino acid metabolism - Staphylococcus aureus subsp. aureus ST228/16125 (MRSA)
KEGG pathway sauw00470
Organism: Staphylococcus aureus subsp. aureus ST228/16125 (MRSA) (Prokaryotes > Bacteria > Bacilli > Staphylococcus)
Genes are placed on KEGG's reference pathway by orthology. The organism may not use every step.
Class: Metabolism > Metabolism of other amino acids

Staphylopine biosynthesis, L-histidine => staphylopine (module M00949, complete in this genome):
Step 1: L-Histidine <=> D-Histidine (R12313, EC 5.1.1.24). Catalysed by histidine racemase: SAI5S5_1018340.
Step 2: D-Histidine => (2S)-2-Amino-4-{[(1R)-1-carboxy-2-(1H-imidazol-4-yl)ethyl]amino}butanoate. S-Adenosyl-L-methionine + D-Histidine <=> (2S)-2-Amino-4-{[(1R)-1-carboxy-2-(1H-imidazol-4-yl)ethyl]amino}butanoate + 5'-Methylthioadenosine (R12341, EC 2.5.1.152). Catalysed by histidine 2-aminobutanoyltransferase: SAI5S5_1018330.
Step 3: (2S)-2-Amino-4-{[(1R)-1-carboxy-2-(1H-imidazol-4-yl)ethyl]amino}butanoate => Staphylopine. Staphylopine + NADP+ + H2O <=> (2S)-2-Amino-4-{[(1R)-1-carboxy-2-(1H-imidazol-4-yl)ethyl]amino}butanoate + Pyruvate + NADPH + H+ (R12237, EC 1.5.1.52). Catalysed by staphylopine/pseudopaline/yersinopine dehydrogenase: SAI5S5_1018320.

Further reactions:
  D-Ornithine <=> 5-Amino-2-oxopentanoic acid. D-Ornithine + 2-Oxo acid <=> 5-Amino-2-oxopentanoic acid + D-Amino acid (R02459, EC 2.6.1.21). Catalysed by D-alanine transaminase: dat (SAI5S5_1012820).
  D-Arginine <=> 5-Guanidino-2-oxopentanoate. D-Arginine + 2-Oxo acid <=> 5-Guanidino-2-oxopentanoate + D-Amino acid (R02924, EC 2.6.1.21). Catalysed by D-alanine transaminase: dat.
  L-Alanine <=> D-Alanine (R00401, EC 5.1.1.1). Catalysed by alanine racemase: alr2 (SAI5S5_1010090), alr1 (SAI5S5_1015180).
  D-Alanine <=> Pyruvate. D-Alanine + 2-Oxoglutarate <=> Pyruvate + D-Glutamate (R01148, EC 2.6.1.21). Catalysed by D-alanine transaminase: dat.
  D-Alanine => D-Alanyl-D-alanine. ATP + 2 D-Alanine <=> ADP + Orthophosphate + D-Alanyl-D-alanine (R01150, EC 6.3.2.4). Catalysed by D-alanine-D-alanine ligase: ddl (SAI5S5_1015300).
  D-Alanine <=> Pyruvate. D-Amino acid + Pyruvate <=> 2-Oxo acid + D-Alanine (R01344, EC 2.6.1.21). Catalysed by D-alanine transaminase: dat.
  D-Alanine => O-D-Alanyl-poly(ribitol phosphate). ATP + D-Alanine + Poly(ribitol phosphate) <=> AMP + Diphosphate + O-D-Alanyl-poly(ribitol phosphate) (R02718, EC 6.1.1.13). Catalysed by D-alanine--poly(phosphoribitol) ligase subunit 1: dltA (SAI5S5_1006510).
  D-Glutamine => D-Glutamate. D-Glutamine + H2O <=> D-Glutamate + Ammonia (R01579, EC 3.5.1.2). Catalysed by phosphoribosylformylglycinamidine synthase subunit PurQ / glutaminase: SAI5S5_1007530.
  D-Glutamate => UDP-N-acetylmuramoyl-L-alanyl-D-glutamate. ATP + UDP-N-acetylmuramoyl-L-alanine + D-Glutamate <=> ADP + Orthophosphate + UDP-N-acetylmuramoyl-L-alanyl-D-glutamate (R02783, EC 6.3.2.9). Catalysed by UDP-N-acetylmuramoylalanine--D-glutamate ligase: murD (SAI5S5_1008360).
  L-Glutamate <=> D-Glutamate (R00260, EC 5.1.1.3). Catalysed by glutamate racemase: murI (SAI5S5_1008160).
  L-Ornithine <=> D-Ornithine (R00672, EC 5.1.1.12). Catalysed by ornithine racemase: SAI5S5_1016140.
  D-Phenylalanine <=> Phenylpyruvate. D-Phenylalanine + 2-Oxoglutarate <=> Phenylpyruvate + D-Glutamate (R01582, EC 2.6.1.21). Catalysed by D-alanine transaminase: dat.
  meso-2,6-Diaminoheptanedioate => L-Lysine. meso-2,6-Diaminoheptanedioate <=> L-Lysine + CO2 (R00451, EC 4.1.1.20). Catalysed by diaminopimelate decarboxylase: lysA (SAI5S5_1010100).
  D-Lysine => 6-Amino-2-oxohexanoate. D-Lysine + 2-Oxo acid <=> 6-Amino-2-oxohexanoate + D-Amino acid (R02851, EC 2.6.1.21). Catalysed by D-alanine transaminase: dat.
  Pseudopaline + NADP+ + H2O <=> N-[(3S)-3-Amino-3-carboxypropyl]-L-histidine + 2-Oxoglutarate + NADPH + H+ (R13703). Catalysed by staphylopine/pseudopaline/yersinopine dehydrogenase: SAI5S5_1018320.

Modules complete in this genome:
  Staphylopine biosynthesis, L-histidine => staphylopine (M00949)
